formylTHF biosynthesis I in an organism or community that the file does not name
Subsystem of Oxford Tomato Core Model (ljs1002/Shameer-et-al-Predicting-metabolism-during-growth-by-osmotic-cell-expansion), a genome-scale metabolic model of an organism or community that the file does not name. It holds 13 reactions.

1. HOMOCYSMETB12-RXN:5-methyltetrahydrofolate--homocysteine S-methyltransferase, EC 2.1.1.13
   5-METHYL-THF + HOMO-CYS => Tetrahydrofolate + L-Methionine  (plastid)

2. FORMATETHFLIG-RXN:Formate--tetrahydrofolate ligase, EC 6.3.4.3
   Formate [plastid] + 0.1 aATP [plastid] + Tetrahydrofolate [plastid] + 0.9 ATP [plastid] + 0.4 H+ [plastid] => 0.8 ADP [plastid] + 0.2 aADP [plastid] + 10-FORMYL-THF [plastid] + 0.3 aPi [cytoplasm] + 0.7 Pi [cytoplasm]

3. FORMYLTHFDEFORMYL-RXN:Formyltetrahydrofolate deformylase, EC 3.5.1.10
   10-FORMYL-THF + H2O => Tetrahydrofolate + H+ + Formate  (plastid)

4. GLYOHMETRANS-RXN:NIL, EC 2.1.2.1
   L-Serine + Tetrahydrofolate <=> H2O + METHYLENE-THF + Glycine  (plastid)

5. HOMOCYSMETB12-RXN:5-methyltetrahydrofolate--homocysteine S-methyltransferase, EC 2.1.1.13
   HOMO-CYS + 5-METHYL-THF => L-Methionine + Tetrahydrofolate  (cytoplasm)

6. GLYOHMETRANS-RXN:NIL, EC 2.1.2.1
   Tetrahydrofolate + L-Serine <=> H2O + METHYLENE-THF + Glycine  (cytoplasm)

7. 1.5.1.20-RXN:Methylenetetrahydrofolate reductase (NADPH)
   NADH + METHYLENE-THF + H+ => 5-METHYL-THF + NAD  (cytoplasm)

8. METHYLENETHFDEHYDROG-NADP-RXN:Methylenetetrahydrofolate dehydrogenase (NADP+), EC 1.5.1.5
   NADP + METHYLENE-THF => NADPH + 5-10-METHENYL-THF  (cytoplasm)

9. METHENYLTHFCYCLOHYDRO-RXN:Methenyltetrahydrofolate cyclohydrolase, EC 3.5.4.9
   H2O + 5-10-METHENYL-THF => 10-FORMYL-THF + H+  (cytoplasm)

10. DIHYDROFOLATEREDUCT-RXN:Dihydrofolate reductase, EC 1.5.1.3
   NADPH + H+ + Dihydrofolate => Tetrahydrofolate + NADP  (mitochondrion)

11. GLYOHMETRANS-RXN:NIL, EC 2.1.2.1
   Tetrahydrofolate + L-Serine <=> Glycine + H2O + METHYLENE-THF  (mitochondrion)

12. GCVMULTI-RXN:NIL
   NAD + Tetrahydrofolate + Glycine => CARBON-DIOXIDE + NH3 + NADH + METHYLENE-THF  (mitochondrion)

13. THYMIDYLATESYN-RXN:Thymidylate synthase, EC 2.1.1.45
   METHYLENE-THF + dUMP => dTMP + Dihydrofolate  (mitochondrion)